# Homologous recombination - Mesorhizobium sp. M9A.F.Ca.ET.002.03.1.2
KEGG pathway mesm03440
Organism: Mesorhizobium sp. M9A.F.Ca.ET.002.03.1.2 (Prokaryotes > Bacteria > Alphaproteobacteria > Mesorhizobium)
Derived from the reference map by orthology, which does not show that the pathway is active here.
Class: Genetic Information Processing > Replication and repair

[Genes]
  recJ (EJ066_22065): single-stranded-DNA-specific exonuclease RecJ [K07462; EC 3.1.-.-]
  EJ066_22735: single-stranded DNA-binding protein [K03111]
  recF (EJ066_11115): DNA replication/repair protein RecF [K03629]
  recO (EJ066_18790): DNA repair protein RecO [K03584]
  recR (EJ066_10865): recombination protein RecR [K06187]
  EJ066_21160: DNA recombination/repair protein RecA [K03553]
  polA (EJ066_02860): DNA polymerase I [K02335; EC 2.7.7.7]
  ruvA (EJ066_05050): Holliday junction branch migration protein RuvA [K03550]
  ruvB (EJ066_05035): Holliday junction branch migration DNA helicase RuvB [K03551; EC 5.6.2.4]
  ruvC (EJ066_05055): crossover junction endodeoxyribonuclease RuvC [K01159; EC 3.1.21.10]
  recG (EJ066_22360): ATP-dependent DNA helicase RecG [K03655; EC 5.6.2.4]
  EJ066_22225: DNA polymerase III subunit alpha [K02337; EC 2.7.7.7]
  EJ066_11120: DNA polymerase III subunit beta [K02338; EC 2.7.7.7]
  EJ066_10845: DNA polymerase III subunit gamma/tau [K02343; EC 2.7.7.7]
  EJ066_07135: DNA polymerase III subunit delta [K02340; EC 2.7.7.7]
  EJ066_23780: DNA polymerase III subunit delta' [K02341; EC 2.7.7.7]
  EJ066_07205: DNA polymerase III subunit epsilon [K02342; EC 2.7.7.7]
  EJ066_19180: DNA polymerase III subunit chi [K02339; EC 2.7.7.7]
  EJ066_05620: primosomal protein N' [K04066; EC 5.6.2.4]
